fatty acid elongation -- saturated in an organism or community that the file does not name
Subsystem of GCA_000024945.1 (dienerlab/2026_strain_course), a genome-scale metabolic model of an organism or community that the file does not name. It holds 88 reactions and 5 genes.

1. Dodecanoyl-[acyl-carrier protein]:malonyl-CoA C-acyltransferase(decarboxylating, oxoacyl- and enoyl-reducing), EC 1.3.1.9
   H+ + NADH + (2E)-Dodecenoyl-[acp] => NAD + Dodecanoyl-ACP  (cytosol)
   Genes: CP001820_1_692 or CP001820_1_699

2. dodecanoyl-[acyl-carrier-protein]:malonyl-[acyl-carrier-protein] C-acyltransferase (decarboxylating), EC 2.3.1.179, 2.3.1.41
   H+ + Dodecanoyl-ACP + Malonyl-acyl-carrierprotein- => CO2 + 3-oxotetradecanoyl-acp + ACP  (cytosol)
   Genes: CP001820_1_698 or CP001820_1_704

3. (3R)-3-Hydroxytetradecanoyl-[acyl-carrier-protein]:NADP+ oxidoreductase, EC 1.1.1.100
   NADP + HMA <=> H+ + NADPH + 3-oxotetradecanoyl-acp  (cytosol)
   Genes: CP001820_1_701

4. (3R)-3-Hydroxybutanoyl-[acyl-carrier-protein] hydro-lyase, EC 4.2.1.59
   (R)-3-Hydroxybutanoyl-[acyl-carrier protein] => H2O + But-2-enoyl-[acyl-carrier protein]  (cytosol)

5. Butyryl-[acyl-carrier protein]:malonyl-CoA C-acyltransferase(decarboxylating, oxoacyl- and enoyl-reducing), EC 1.3.1.9
   H+ + NADH + But-2-enoyl-[acyl-carrier protein] => NAD + Butyryl-ACP  (cytosol)
   Genes: CP001820_1_692 or CP001820_1_699

6. butyryl-[acyl-carrier protein]:malonyl-[acyl-carrier-protein] C-acyltransferase (decarboxylating), EC 2.3.1.179, 2.3.1.41
   H+ + Butyryl-ACP + Malonyl-acyl-carrierprotein- => CO2 + 3-Oxohexanoyl-[acp] + ACP  (cytosol)
   Genes: CP001820_1_698 or CP001820_1_704

7. (3R)-3-Hydroxyhexanoyl-[acyl-carrier-protein]:NADP+ oxidoreductase, EC 1.1.1.100
   NADP + D-3-Hydroxyhexanoyl-[acp] <=> H+ + NADPH + 3-Oxohexanoyl-[acp]  (cytosol)
   Genes: CP001820_1_701

8. Butyryl-[acyl-carrier protein]:malonyl-CoA C-acyltransferase(decarboxylating, oxoacyl- and enoyl-reducing and thioester-hydrolysing), EC 1.3.1.10, 1.3.1.104, 1.3.1.39
   H+ + NADPH + But-2-enoyl-[acyl-carrier protein] => NADP + Butyryl-ACP  (cytosol)
   Genes: CP001820_1_692 or CP001820_1_699

9. 3-hydroxyacyl-[acyl-carrier-protein] dehydratase (n-C4:0), EC 4.2.1.59
   (R)-3-Hydroxyacyl-[acyl-carrier protein] <=> H2O + But-2-enoyl-[acyl-carrier protein]  (cytosol)

10. (3R)-3-Hydroxybutanoyl-[acyl-carrier-protein] hydro-lyase, EC 4.2.1.59
   D-3-Hydroxyhexanoyl-[acp] <=> H2O + (2E)-Hexenoyl-[acp]  (cytosol)

11. Hexanoyl-[acyl-carrier protein]:malonyl-CoA C-acyltransferase(decarboxylating, oxoacyl- and enoyl-reducing), EC 1.3.1.9
   H+ + NADH + (2E)-Hexenoyl-[acp] => NAD + Hexanoyl-ACP  (cytosol)
   Genes: CP001820_1_692 or CP001820_1_699

12. hexanoyl-[acyl-carrier protein]:malonyl-[acyl-carrier-protein] C-acyltransferase (decarboxylating), EC 2.3.1.179, 2.3.1.41
   H+ + Hexanoyl-ACP + Malonyl-acyl-carrierprotein- => CO2 + 3-oxooctanoyl-acp + ACP  (cytosol)
   Genes: CP001820_1_698 or CP001820_1_704

13. (3R)-3-Hydroxyoctanoyl-[acyl-carrier-protein]:NADP+ oxidoreductase, EC 1.1.1.100
   NADP + (R)-3-Hydroxyoctanoyl-[acyl-carrier protein] <=> H+ + NADPH + 3-oxooctanoyl-acp  (cytosol)
   Genes: CP001820_1_701

14. Hexanoyl-[acyl-carrier protein]:oxoacyl- and enoyl-reducing and thioester-hydrolysing), EC 1.3.1.10, 1.3.1.104, 1.3.1.39
   H+ + NADPH + (2E)-Hexenoyl-[acp] => NADP + Hexanoyl-ACP  (cytosol)
   Genes: CP001820_1_692 or CP001820_1_699

15. (3R)-3-Hydroxypalmitoyl-[acyl-carrier-protein] hydro-lyase, EC 4.2.1.59
   R-3-hydroxypalmitoyl-acyl-carrierprotein- <=> H2O + (2E)-Hexadecenoyl-[acp]  (cytosol)

16. Hexadecanoyl-[acyl-carrier protein]:malonyl-CoA C-acyltransferase(decarboxylating, oxoacyl- and enoyl-reducing), EC 1.3.1.9
   H+ + NADH + (2E)-Hexadecenoyl-[acp] => NAD + hexadecanoyl-acp  (cytosol)
   Genes: CP001820_1_692 or CP001820_1_699

17. Hexadecanoyl-[acyl-carrier protein:malonyl-CoA C-acyltransferase(decarboxylating, oxoacyl- and enoyl-reducing and thioester-hydrolysing), EC 1.3.1.10, 1.3.1.104, 1.3.1.39
   H+ + NADPH + (2E)-Hexadecenoyl-[acp] => NADP + hexadecanoyl-acp  (cytosol)
   Genes: CP001820_1_692 or CP001820_1_699

18. trans hexadecenoyl-[acp] reductase, EC 1.3.1.9
   H+ + NADH + (2E)-Hexadecenoyl-[acp] => NAD + Palmitoyl-ACP  (cytosol)
   Genes: CP001820_1_692 or CP001820_1_699

19. 3-oxoacyl-[acyl-carrier-protein] synthase (n-C18:0), EC 2.3.1.179, 2.3.1.41
   H+ + Malonyl-acyl-carrierprotein- + Palmitoyl-ACP => CO2 + ACP + 3-Oxooctadecanoyl-[acyl-carrier protein]  (cytosol)
   Genes: CP001820_1_704

20. 3-oxoacyl-[acyl-carrier-protein] reductase (n-C18:0), EC 1.1.1.100
   H+ + NADPH + 3-Oxooctadecanoyl-[acyl-carrier protein] <=> NADP + R-3-Hydroxyoctadecanoyl-acyl-carrierprotein-  (cytosol)
   Genes: CP001820_1_701

21. 3-hydroxyacyl-[acyl-carrier-protein] dehydratase (n-C18:0), EC 4.2.1.59
   R-3-Hydroxyoctadecanoyl-acyl-carrierprotein- => H2O + trans-octadec-2-enoyl-[acyl-carrier protein]  (cytosol)

22. trans hexadecenoyl-[acp] reductase (NADPH, B-specific), EC 1.3.1.10, 1.3.1.104, 1.3.1.39
   H+ + NADPH + (2E)-Hexadecenoyl-[acp] <=> NADP + Palmitoyl-ACP  (cytosol)
   Genes: CP001820_1_692 or CP001820_1_699

23. (3R)-3-Hydroxybutanoyl-[acyl-carrier-protein] hydro-lyase, EC 4.2.1.59
   (R)-3-Hydroxyoctanoyl-[acyl-carrier protein] => H2O + (2E)-Octenoyl-[acp]  (cytosol)

24. Octanoyl-[acyl-carrier protein]:malonyl-CoA C-acyltransferase(decarboxylating, oxoacyl- and enoyl-reducing), EC 1.3.1.9
   H+ + NADH + (2E)-Octenoyl-[acp] => NAD + Octanoyl-ACP  (cytosol)
   Genes: CP001820_1_692 or CP001820_1_699

25. Octanoyl-[acyl-carrier protein]:malonyl-[acyl-carrier-protein] C-acyltransferase (decarboxylating), EC 2.3.1.179, 2.3.1.41
   H+ + Octanoyl-ACP + Malonyl-acyl-carrierprotein- => CO2 + 3-oxodecanoyl-acp + ACP  (cytosol)
   Genes: CP001820_1_698 or CP001820_1_704

26. (3R)-3-Hydroxydecanoyl-[acyl-carrier-protein]:NADP+ oxidoreductase, EC 1.1.1.100
   H+ + NADPH + 3-oxodecanoyl-acp => NADP + (R)-3-Hydroxydecanoyl-[acyl-carrier protein]  (cytosol)
   Genes: CP001820_1_701

27. (3R)-3-Hydroxybutanoyl-[acyl-carrier-protein] hydro-lyase, EC 4.2.1.59
   (R)-3-Hydroxydecanoyl-[acyl-carrier protein] <=> H2O + (2E)-Decenoyl-[acp]  (cytosol)

28. Decanoyl-[acyl-carrier protein]:malonyl-CoA C-acyltransferase(decarboxylating, oxoacyl- and enoyl-reducing), EC 1.3.1.9
   H+ + NADH + (2E)-Decenoyl-[acp] => NAD + Decanoyl-ACP  (cytosol)
   Genes: CP001820_1_692 or CP001820_1_699

29. Decanoyl-[acyl-carrier protein]:malonyl-[acyl-carrier-protein] C-acyltransferase (decarboxylating), EC 2.3.1.179, 2.3.1.41
   H+ + Decanoyl-ACP + Malonyl-acyl-carrierprotein- => CO2 + 3-oxododecanoyl-acp + ACP  (cytosol)
   Genes: CP001820_1_698 or CP001820_1_704

30. (3R)-3-Hydroxydodecanoyl-[acyl-carrier-protein]:NADP+ oxidoreductase, EC 1.1.1.100
   NADP + D-3-Hydroxydodecanoyl-[acp] <=> H+ + NADPH + 3-oxododecanoyl-acp  (cytosol)
   Genes: CP001820_1_701

31. Decanoyl-[acyl-carrier protein]:malonyl-CoA C-acyltransferase(decarboxylating, oxoacyl- and enoyl-reducing and thioester-hydrolysing), EC 1.3.1.10, 1.3.1.104, 1.3.1.39
   H+ + NADPH + (2E)-Decenoyl-[acp] => NADP + Decanoyl-ACP  (cytosol)
   Genes: CP001820_1_692 or CP001820_1_699

32. Octanoyl-[acyl-carrier protein]:malonyl-CoA C-acyltransferase(decarboxylating, oxoacyl- and enoyl-reducing and thioester-hydrolysing), EC 1.3.1.10, 1.3.1.104, 1.3.1.39
   H+ + NADPH + (2E)-Octenoyl-[acp] => NADP + Octanoyl-ACP  (cytosol)
   Genes: CP001820_1_692 or CP001820_1_699

33. (3R)-3-Hydroxypalmitoyl-[acyl-carrier-protein] hydro-lyase, EC 4.2.1.59
   HMA <=> H2O + (2E)-Tetradecenoyl-[acp]  (cytosol)

34. Tetradecanoyl-[acyl-carrier protein]:malonyl-CoA C-acyltransferase(decarboxylating, oxoacyl- and enoyl-reducing), EC 1.3.1.9
   H+ + NADH + (2E)-Tetradecenoyl-[acp] => NAD + Myristoyl-ACP  (cytosol)
   Genes: CP001820_1_692 or CP001820_1_699

35. Tetradecanoyl-[acyl-carrier protein]:malonyl-[acyl-carrier-protein] C-acyltransferase (decarboxylating), EC 2.3.1.179, 2.3.1.41
   H+ + Myristoyl-ACP + Malonyl-acyl-carrierprotein- => CO2 + 3-oxohexadecanoyl-acp + ACP  (cytosol)
   Genes: CP001820_1_698 or CP001820_1_704

36. (3R)-3-Hydroxypalmitoyl-[acyl-carrier-protein]:NADP+ oxidoreductase, EC 1.1.1.100
   NADP + R-3-hydroxypalmitoyl-acyl-carrierprotein- <=> H+ + NADPH + 3-oxohexadecanoyl-acp  (cytosol)
   Genes: CP001820_1_701

37. Tetradecanoyl-[acyl-carrier protein]:malonyl-CoA C-acyltransferase(decarboxylating, oxoacyl- and enoyl-reducing and thioester-hydrolysing), EC 1.3.1.10, 1.3.1.104, 1.3.1.39
   H+ + NADPH + (2E)-Tetradecenoyl-[acp] => NADP + Myristoyl-ACP  (cytosol)
   Genes: CP001820_1_692 or CP001820_1_699

38. (3R)-3-Hydroxybutanoyl-[acyl-carrier protein]:NADP+ oxidoreductase, EC 1.1.1.100
   NADP + (R)-3-Hydroxybutanoyl-[acyl-carrier protein] <=> H+ + NADPH + Acetoacetyl-ACP  (cytosol)
   Genes: CP001820_1_701

39. Acyl-[acyl-carrier-protein]:malonyl-[acyl-carrier-protein] C-acyltransferase (decarboxylating), EC 2.3.1.179, 2.3.1.41
   H+ + Malonyl-acyl-carrierprotein- + Acetyl-ACP => CO2 + Acetoacetyl-ACP + ACP  (cytosol)
   Genes: CP001820_1_698 or CP001820_1_704

40. Dodecanoyl-[acyl-carrier protein]: malonyl-CoA C-acyltransferase(decarboxylating, oxoacyl- and enoyl-reducing and thioester-hydrolysing), EC 1.3.1.10, 1.3.1.104, 1.3.1.39
   H+ + NADPH + (2E)-Dodecenoyl-[acp] => NADP + Dodecanoyl-ACP  (cytosol)
   Genes: CP001820_1_692 or CP001820_1_699

41. 4-methyl-3-oxo-hexanoyl-ACP:NADP+ oxidoreductase, EC 1.1.1.100
   H+ + NADPH + 4-methyl-3-oxo-hexanoyl-ACP <=> NADP + 4-methyl-3-hydroxy-hexanoyl-ACP  (cytosol)
   Genes: CP001820_1_701

42. 6-methyl-3-oxo-octanoyl-ACP:NADP+ oxidoreductase, EC 1.1.1.100
   H+ + NADPH + 6-methyl-3-oxo-octanoyl-ACP <=> NADP + 6-methyl-3-hydroxy-octanoyl-ACP  (cytosol)
   Genes: CP001820_1_701

43. 8-methyl-3-oxo-decanoyl-ACP:NADP+ oxidoreductase, EC 1.1.1.100
   H+ + NADPH + 8-methyl-3-oxo-decanoyl-ACP <=> NADP + 8-methyl-3-hydroxy-decanoyl-ACP  (cytosol)
   Genes: CP001820_1_701

44. 10-methyl-3-oxo-dodecanoyl-ACP:NADP+ oxidoreductase, EC 1.1.1.100
   H+ + NADPH + 10-methyl-3-oxo-dodecanoyl-ACP <=> NADP + 10-methyl-3-hydroxy-dodecanoyl-ACP  (cytosol)
   Genes: CP001820_1_701

45. 12-methyl-3-oxo-tetra-decanoyl-ACP:NADP+ oxidoreductase, EC 1.1.1.100
   H+ + NADPH + 12-methyl-3-oxo-tetra-decanoyl-ACP <=> NADP + 12-methyl-3-hydroxy-tetra-decanoyl-ACP  (cytosol)
   Genes: CP001820_1_701

46. 14-methyl-3-oxo-hexa-decanoyl-ACP:NADP+ oxidoreductase, EC 1.1.1.100
   H+ + NADPH + 14-methyl-3-oxo-hexa-decanoyl-ACP <=> NADP + 14-methyl-3-hydroxy-hexa-decanoyl-ACP  (cytosol)
   Genes: CP001820_1_701

47. 5-methyl-3-oxo-hexanoyl-ACP:NADP+ oxidoreductase, EC 1.1.1.100
   H+ + NADPH + 5-methyl-3-oxo-hexanoyl-ACP <=> NADP + 5-methyl-3-hydroxy-hexanoyl-ACP  (cytosol)
   Genes: CP001820_1_701

48. 7-methyl-3-oxo-octanoyl-ACP:NADP+ oxidoreductase, EC 1.1.1.100
   H+ + NADPH + 7-methyl-3-oxo-octanoyl-ACP <=> NADP + 7-methyl-3-hydroxy-octanoyl-ACP  (cytosol)
   Genes: CP001820_1_701

49. 9-methyl-3-oxo-decanoyl-ACP:NADP+ oxidoreductase, EC 1.1.1.100
   H+ + NADPH + 9-methyl-3-oxo-decanoyl-ACP <=> NADP + 9-methyl-3-hydroxy-decanoyl-ACP  (cytosol)
   Genes: CP001820_1_701

50. 11-methyl-3-oxo-dodecanoyl-ACP:NADP+ oxidoreductase, EC 1.1.1.100
   H+ + NADPH + 11-methyl-3-oxo-dodecanoyl-ACP <=> NADP + 11-methyl-3-hydroxy-dodecanoyl-ACP  (cytosol)
   Genes: CP001820_1_701

51. 13-methyl-3-oxo-tetra-decanoyl-ACP:NADP+ oxidoreductase, EC 1.1.1.100
   H+ + NADPH + 13-methyl-3-oxo-tetra-decanoyl-ACP <=> NADP + 13-methyl-3-hydroxy-tetra-decanoyl-ACP  (cytosol)
   Genes: CP001820_1_701

52. 15-methyl-3-oxo-hexa-decanoyl-ACP:NADP+ oxidoreductase, EC 1.1.1.100
   H+ + NADPH + 15-methyl-3-oxo-hexa-decanoyl-ACP <=> NADP + 15-methyl-3-hydroxy-hexa-decanoyl-ACP  (cytosol)
   Genes: CP001820_1_701

53. 4-methyl-3-oxo-pentanoyl-ACP:NADP+ oxidoreductase, EC 1.1.1.100
   H+ + NADPH + 4-methyl-3-oxo-pentanoyl-ACP <=> NADP + 4-methyl-3-hydroxy-pentanoyl-ACP  (cytosol)
   Genes: CP001820_1_701

54. 6-methyl-3-oxo-heptanoyl-ACP:NADP+ oxidoreductase, EC 1.1.1.100
   H+ + NADPH + 6-methyl-3-oxo-heptanoyl-ACP <=> NADP + 6-methyl-3-hydroxy-heptanoyl-ACP  (cytosol)
   Genes: CP001820_1_701

55. 8-methyl-3-oxo-nonanoyl-ACP:NADP+ oxidoreductase, EC 1.1.1.100
   H+ + NADPH + 8-methyl-3-oxo-nonanoyl-ACP <=> NADP + 8-methyl-3-hydroxy-nonanoyl-ACP  (cytosol)
   Genes: CP001820_1_701

56. 10-methyl-3-oxo-undecanoyl-ACP:NADP+ oxidoreductase, EC 1.1.1.100
   H+ + NADPH + 10-methyl-3-oxo-undecanoyl-ACP <=> NADP + 10-methyl-3-hydroxy-undecanoyl-ACP  (cytosol)
   Genes: CP001820_1_701

57. 12-methyl-3-oxo-tridecanoyl-ACP:NADP+ oxidoreductase, EC 1.1.1.100
   H+ + NADPH + 12-methyl-3-oxo-tridecanoyl-ACP <=> NADP + 12-methyl-3-hydroxy-tridecanoyl-ACP  (cytosol)
   Genes: CP001820_1_701

58. 14-methyl-3-oxo-pentadecanoyl-ACP:NADP+ oxidoreductase, EC 1.1.1.100
   H+ + NADPH + 14-methyl-3-oxo-pentadecanoyl-ACP <=> NADP + 14-methyl-3-hydroxy-pentadecanoyl-ACP  (cytosol)
   Genes: CP001820_1_701

59. 3-Hydroxyoctodecanoyl-ACP:NADP+ oxidoreductase, EC 1.1.1.100
   H+ + NADPH + 3-Oxooctodecanoyl-ACP <=> NADP + 3-Hydroxyoctodecanoyl-ACP  (cytosol)
   Genes: CP001820_1_701

60. acyl-[acyl-carrier-protein]:NAD+ oxidoreductase, EC 1.3.1.9
   H+ + NADH + trans-2,3-Dehydroacyl-[acyl-carrier protein] => NAD + Acyl-[acyl-carrier protein]  (cytosol)
   Genes: CP001820_1_692 or CP001820_1_699

61. Acyl-[acyl-carrier protein]:NADP+ oxidoreductase (A-specific), EC 1.3.1.10, 1.3.1.104, 1.3.1.39
   H+ + NADPH + trans-2,3-Dehydroacyl-[acyl-carrier protein] => NADP + Acyl-[acyl-carrier protein]  (cytosol)
   Genes: CP001820_1_692 or CP001820_1_699

62. (3R)-3-Hydroxypalmitoyl-[acyl-carrier protein] hydro-lyase, EC 4.2.1.59
   R-3-hydroxypalmitoyl-acyl-carrierprotein- <=> H2O + 2-Hexadecenoyl-[acyl-carrier protein]  (cytosol)

63. rxn07579, EC 1.3.1.9
   H+ + NADH + (2E)-Octadecenoyl-[acp] => NAD + Stearoyl-[acyl-carrier protein]  (cytosol)
   Genes: CP001820_1_692 or CP001820_1_699

64. 3-oxoacyl-[acyl-carrier-protein] synthase (n-C12:1), EC 2.3.1.179, 2.3.1.41
   H+ + Malonyl-acyl-carrierprotein- + cis-dec-3-enoyl-[acyl-carrier protein] => CO2 + ACP + 3-oxo-cis-dodec-5-enoyl-[acyl-carrier protein]  (cytosol)
   Genes: CP001820_1_704

65. 3-oxoacyl-[acyl-carrier-protein] reductase (n-C12:1), EC 1.1.1.100
   H+ + NADPH + 3-oxo-cis-dodec-5-enoyl-[acyl-carrier protein] <=> NADP + (R)-3-hydroxy-cis-dodec-5-enoyl-[acyl-carrier protein]  (cytosol)
   Genes: CP001820_1_701

66. 3-hydroxyacyl-[acyl-carrier-protein] dehydratase (n-C12:1), EC 4.2.1.59
   (R)-3-hydroxy-cis-dodec-5-enoyl-[acyl-carrier protein] => H2O + trans-3-cis-5-dodecenoyl-[acyl-carrier protein]  (cytosol)

67. enoyl-[acyl-carrier-protein] reductase (NADH) (n-C12:1), EC 1.3.1.9
   H+ + NADH + trans-3-cis-5-dodecenoyl-[acyl-carrier protein] <=> NAD + cis-dodec-5-enoyl-[acyl-carrier protein]  (cytosol)
   Genes: CP001820_1_692 or CP001820_1_699

68. 3-oxoacyl-[acyl-carrier-protein] synthase (n-C14:1), EC 2.3.1.179, 2.3.1.41
   H+ + Malonyl-acyl-carrierprotein- + cis-dodec-5-enoyl-[acyl-carrier protein] => CO2 + ACP + 3-oxo-cis-myristol-7-eoyl-[acyl-carrier protein]  (cytosol)
   Genes: CP001820_1_704

69. 3-oxoacyl-[acyl-carrier-protein] reductase (n-C14:1), EC 1.1.1.100
   H+ + NADPH + 3-oxo-cis-myristol-7-eoyl-[acyl-carrier protein] <=> NADP + (R)-3-hydroxy-cis-myristol-7-eoyl-[acyl-carrier protein]  (cytosol)
   Genes: CP001820_1_701

70. 3-hydroxyacyl-[acyl-carrier-protein] dehydratase (n-C14:1), EC 4.2.1.59
   (R)-3-hydroxy-cis-myristol-7-eoyl-[acyl-carrier protein] => H2O + trans-3-cis-7-myristoleoyl-[acyl-carrier protein]  (cytosol)

71. enoyl-[acyl-carrier-protein] reductase (NADH) (n-C14:1), EC 1.3.1.9
   H+ + NADH + trans-3-cis-7-myristoleoyl-[acyl-carrier protein] <=> NAD + Tetradecenoyl-ACP  (cytosol)
   Genes: CP001820_1_692 or CP001820_1_699

72. 3-oxoacyl-[acyl-carrier-protein] synthase (n-C16:1), EC 2.3.1.179, 2.3.1.41
   H+ + Malonyl-acyl-carrierprotein- + Tetradecenoyl-ACP => CO2 + ACP + 3-oxo-cis-palm-9-eoyl-[acyl-carrier protein]  (cytosol)
   Genes: CP001820_1_704

73. 3-oxoacyl-[acyl-carrier-protein] reductase (n-C16:1), EC 1.1.1.100
   H+ + NADPH + 3-oxo-cis-palm-9-eoyl-[acyl-carrier protein] <=> NADP + (R)-3-hydroxy-cis-palm-9-eoyl-[acyl-carrier protein]  (cytosol)
   Genes: CP001820_1_701

74. 3-hydroxyacyl-[acyl-carrier-protein] dehydratase (n-C16:1), EC 4.2.1.59
   (R)-3-hydroxy-cis-palm-9-eoyl-[acyl-carrier protein] => H2O + trans-3-cis-9-palmitoleoyl-[acyl-carrier protein]  (cytosol)

75. enoyl-[acyl-carrier-protein] reductase (NADH) (n-C16:1), EC 1.3.1.9
   H+ + NADH + trans-3-cis-9-palmitoleoyl-[acyl-carrier protein] <=> NAD + Hexadecenoyl-ACP  (cytosol)
   Genes: CP001820_1_692 or CP001820_1_699

76. 3-oxoacyl-[acyl-carrier-protein] synthase (n-C18:1), EC 2.3.1.179, 2.3.1.41
   H+ + Malonyl-acyl-carrierprotein- + Hexadecenoyl-ACP => CO2 + ACP + 3-oxo-cis-vacc-11-enoyl-[acyl-carrier protein]  (cytosol)
   Genes: CP001820_1_704

77. 3-oxoacyl-[acyl-carrier-protein] reductase (n-C18:1), EC 1.1.1.100
   H+ + NADPH + 3-oxo-cis-vacc-11-enoyl-[acyl-carrier protein] <=> NADP + (R)-3-hydroxy-cis-vacc-11-enoyl-[acyl-carrier protein]  (cytosol)
   Genes: CP001820_1_701

78. 3-hydroxyacyl-[acyl-carrier-protein] dehydratase (n-C18:1), EC 4.2.1.59
   (R)-3-hydroxy-cis-vacc-11-enoyl-[acyl-carrier protein] => H2O + trans-3-cis-11-vacceoyl-[acyl-carrier protein]  (cytosol)

79. enoyl-[acyl-carrier-protein] reductase (NADH) (n-C18:1), EC 1.3.1.9
   H+ + NADH + trans-3-cis-11-vacceoyl-[acyl-carrier protein] <=> NAD + Octadecenoyl-ACP  (cytosol)
   Genes: CP001820_1_692 or CP001820_1_699

80. enoyl-[acyl-carrier-protein] reductase (NADPH) (n-C18:1), EC 1.3.1.10, 1.3.1.104, 1.3.1.39
   H+ + NADPH + trans-3-cis-11-vacceoyl-[acyl-carrier protein] <=> NADP + Octadecenoyl-ACP  (cytosol)
   Genes: CP001820_1_692 or CP001820_1_699

81. enoyl-[acyl-carrier-protein] reductase (NADPH) (n-C16:1), EC 1.3.1.10, 1.3.1.104, 1.3.1.39
   H+ + NADPH + trans-3-cis-9-palmitoleoyl-[acyl-carrier protein] <=> NADP + Hexadecenoyl-ACP  (cytosol)
   Genes: CP001820_1_692 or CP001820_1_699

82. enoyl-[acyl-carrier-protein] reductase (NADPH) (n-C14:1), EC 1.3.1.10, 1.3.1.104, 1.3.1.39
   H+ + NADPH + trans-3-cis-7-myristoleoyl-[acyl-carrier protein] <=> NADP + Tetradecenoyl-ACP  (cytosol)
   Genes: CP001820_1_692 or CP001820_1_699

83. enoyl-[acyl-carrier-protein] reductase (NADPH) (n-C12:1), EC 1.3.1.10, 1.3.1.104, 1.3.1.39
   H+ + NADPH + trans-3-cis-5-dodecenoyl-[acyl-carrier protein] <=> NADP + cis-dodec-5-enoyl-[acyl-carrier protein]  (cytosol)
   Genes: CP001820_1_692 or CP001820_1_699

84. b-ketoacyl synthetase (Iso-C14:0), EC 2.3.1.179, 2.3.1.41
   12 H+ + 8 NADPH + 4 Malonyl-acyl-carrierprotein- + Iso-C6:0 ACP => 4 H2O + 4 CO2 + 8 NADP + 4 ACP + Iso-C14:0 ACP  (cytosol)
   Genes: CP001820_1_704

85. b-ketoacyl synthetase (Iso-C15:0), EC 2.3.1.179, 2.3.1.41
   12 H+ + 8 NADPH + 4 Malonyl-acyl-carrierprotein- + Iso-C7:0 ACP => 4 H2O + 4 CO2 + 8 NADP + 4 ACP + iso-C15:0 ACP  (cytosol)
   Genes: CP001820_1_704

86. b-ketoacyl synthetase (C15:0), EC 2.3.1.179, 2.3.1.41
   15 H+ + 10 NADPH + 5 Malonyl-acyl-carrierprotein- + Fatty Acid (n-C5:0 ACP) => 5 H2O + 5 CO2 + 10 NADP + 5 ACP + pentadecanoyl-ACP (n-C15:0ACP)  (cytosol)
   Genes: CP001820_1_704

87. b-ketoacyl synthetase (Iso-C16:0), EC 2.3.1.179, 2.3.1.41
   15 H+ + 10 NADPH + 5 Malonyl-acyl-carrierprotein- + Iso-C6:0 ACP => 5 H2O + 5 CO2 + 10 NADP + 5 ACP + Iso-C16:0 ACP  (cytosol)
   Genes: CP001820_1_704

88. b-ketoacyl synthetase (C17:0), EC 2.3.1.179, 2.3.1.41
   18 H+ + 12 NADPH + 6 Malonyl-acyl-carrierprotein- + Fatty Acid (n-C5:0 ACP) => 6 H2O + 6 CO2 + 12 NADP + 6 ACP + heptadecanoyl-ACP (n-C17:0ACP)  (cytosol)
   Genes: CP001820_1_704